OtherAsp_10_50_loc (panAsp-GEM): Tyrosine metabolism
Organism: Aspergillus
15 reactions and 10 genes.

- 2-Oxoglutarate + L-Tyrosine ⇌ L-Glutamate + 3-(4-Hydroxyphenyl)pyruvate in the cytoplasm. L-tyrosine:2-oxoglutarate aminotransferase (EC 2.6.1.1, 2.6.1.5, 2.6.1.9, 2.6.1.57), encoded by cluster_10848. Rhea 15096; KEGG R00734. Included by getKEGGModelForOrganism (using HMMs)
- 2-Oxoglutarate + L-Tyrosine ⇌ L-Glutamate + 3-(4-Hydroxyphenyl)pyruvate in the cytoplasm. L-tyrosine:2-oxoglutarate aminotransferase (EC 2.6.1.1, 2.6.1.5, 2.6.1.9, 2.6.1.57), encoded by cluster_7441. Rhea 15096; KEGG R00734. Included by getKEGGModelForOrganism (using HMMs)
- 2-Oxoglutarate + L-Tyrosine ⇌ L-Glutamate + 3-(4-Hydroxyphenyl)pyruvate in the cytoplasm. L-tyrosine:2-oxoglutarate aminotransferase (EC 2.6.1.1, 2.6.1.5, 2.6.1.9, 2.6.1.57), encoded by cluster_9403. Rhea 15096; KEGG R00734. Included by getKEGGModelForOrganism (using HMMs)
- Fumarate + Acetoacetate ⇌ H2O + 4-Fumarylacetoacetate in the cytoplasm. 4-fumarylacetoacetate fumarylhydrolase (EC 3.7.1.2), encoded by cluster_1886. Rhea 10247; KEGG R01364. Included by getKEGGModelForOrganism (using HMMs)
- Pyruvate + Succinate semialdehyde ⇌ 2,4-Dihydroxyhept-2-enedioate in the cytoplasm. 2,4-dihydroxyhept-2-enedioate succinate-semialdehyde-lyase (pyruvate-forming) (EC 4.1.2.52), encoded by cluster_6845. Rhea 25791; KEGG R01647. Included by getKEGGModelForOrganism (using HMMs)
- H2O + Oxygen + Tyramine ⇌ Ammonia + Hydrogen peroxide + 4-Hydroxyphenylacetaldehyde in the cytoplasm. tyramine:oxygen oxidoreductase(deaminating)(flavin-containing) (EC 1.4.3.4, 1.4.3.21, 1.4.3.-, 1.4.9.2), encoded by cluster_2768. Rhea 30594; KEGG R02382. Included by getKEGGModelForOrganism (using HMMs)
- H2O + Oxygen + Tyramine ⇌ Ammonia + Hydrogen peroxide + 4-Hydroxyphenylacetaldehyde in the cytoplasm. tyramine:oxygen oxidoreductase(deaminating)(flavin-containing) (EC 1.4.3.4, 1.4.3.21, 1.4.3.-, 1.4.9.2), encoded by cluster_3556. Rhea 30594; KEGG R02382. Included by getKEGGModelForOrganism (using HMMs)
- Hydrogen peroxide + 2,5-Dihydroxybenzoate ⇌ H2O + Oxygen + Gentisate aldehyde in the cytoplasm. rxn01920 (EC 1.2.3.1), encoded by cluster_1078. KEGG R02657. Included by getKEGGModelForOrganism (using HMMs)
- H2O + Oxygen + Dopamine ⇌ Ammonia + Hydrogen peroxide + 3,4-Dihydroxyphenylacetaldehyde in the cytoplasm. 4-(2-aminoethyl)-1,2-benzenediol:oxygen oxidoreductase(deaminating)(flavin-containing) (EC 1.4.3.4, 1.4.3.21, 1.4.3.-, 1.4.9.2), encoded by cluster_2768. Rhea 27949; KEGG R04300. Included by getKEGGModelForOrganism (using HMMs)
- H2O + Oxygen + Dopamine ⇌ Ammonia + Hydrogen peroxide + 3,4-Dihydroxyphenylacetaldehyde in the cytoplasm. 4-(2-aminoethyl)-1,2-benzenediol:oxygen oxidoreductase(deaminating)(flavin-containing) (EC 1.4.3.4, 1.4.3.21, 1.4.3.-, 1.4.9.2), encoded by cluster_3556. Rhea 27949; KEGG R04300. Included by getKEGGModelForOrganism (using HMMs)
- NAD+ + 3,4-Dihydroxyphenylethyleneglycol ⇌ NADH + H+ + 3,4-Dihydroxymandelaldehyde in the cytoplasm. 3,4-dihydroxyphenylethyleneglycol:NAD+ oxidoreductase (EC 1.1.1.1), encoded by cluster_10793. Rhea 31150; KEGG R04880. Included by getKEGGModelForOrganism (using HMMs)
- NAD+ + 3,4-Dihydroxyphenylethyleneglycol ⇌ NADH + H+ + 3,4-Dihydroxymandelaldehyde in the cytoplasm. 3,4-dihydroxyphenylethyleneglycol:NAD+ oxidoreductase (EC 1.1.1.1), encoded by cluster_13203. Rhea 31150; KEGG R04880. Included by getKEGGModelForOrganism (using HMMs)
- 3,4-Dihydroxy-L-phenylalanine + L-Dopachrome ⇌ Dopaquinone + 2-Carboxy-2,3-dihydro-5,6-dihydroxyindole in the cytoplasm. rxn02609, no gene assigned. KEGG R03672. Included by getKEGGModelForOrganism (using HMMs). Spontaneous reaction
- Dopaquinone ⇌ 2-Carboxy-2,3-dihydro-5,6-dihydroxyindole in the cytoplasm. rxn11972, no gene assigned. KEGG R02962. Included by getKEGGModelForOrganism (using HMMs). Spontaneous reaction
- L-Dopachrome ⇌ CO2 + 5,6-Dihydroxyindole in the cytoplasm. L-Dopachrome:oxygen oxidoreductase, no gene assigned. KEGG R03674. Included by getKEGGModelForOrganism (using HMMs). Spontaneous reaction

Genes: cluster_10848, cluster_1886, cluster_6845, cluster_2768, cluster_1078, cluster_10793, cluster_7441, cluster_9403, cluster_3556, cluster_13203